AGORA2 Escherichia coli STEC O31: Vitamin B6 metabolism
Organism: Escherichia coli STEC O31
13 reactions and 12 genes.

1. Erythrose 4-phosphate dehydrogenase (E4PD), EC 1.2.1.72
   D-Erythrose 4-phosphate + H2O + NAD+ <=> 4-Phospho-D-erythronate + 2 H+ + NADH  (cytosol)
   Genes: 754081.3.1683.peg

2. Erythronate 4-phosphate (4per) dehydrogenase (PERD), EC 1.1.1.290
   4-Phospho-D-erythronate + NAD+ <=> H+ + NADH + 2-Oxo-3-hydroxy-4-phosphobutanoate  (cytosol)
   Genes: 754081.3.2574_3.peg

3. O-Phospho-4-hydroxy-L-threonine:2-oxoglutarate aminotransferase (OHPBAT), EC 2.6.1.52
   L-glutamate + 2-Oxo-3-hydroxy-4-phosphobutanoate <=> 2-Oxoglutarate + O-Phospho-4-hydroxy-L-threonine  (cytosol)
   Genes: 754081.3.967.peg

4. 4-Hydroxy-L-threonine synthase (4HTHRS), EC 4.2.3.1
   H2O + O-Phospho-4-hydroxy-L-threonine => 4-Hydroxy-L-threonine + phosphate  (cytosol)
   Genes: BE44_RS00735

5. NAD-dependent threonine 4-phosphate dehydrogenase (PHTHRDH), EC 1.1.1.262
   NAD+ + O-Phospho-4-hydroxy-L-threonine <=> 2-Amino-3-oxo-4-phosphonooxybutyrate + H+ + NADH  (cytosol)
   Genes: 754081.3.5032_6.peg

6. 4-hydroxythreonine-4-phosphate dehydrogenase (AMOPBHL), EC 1.1.1.262
   2-Amino-3-oxo-4-phosphonooxybutyrate + H+ => 3-Amino-2-oxopropyl phosphate + CO2  (cytosol)

7. pyridoxine 5-phosphate synthase (PDX5PSYN), EC 2.6.99.2
   3-Amino-2-oxopropyl phosphate + 1-deoxy-D-xylulose 5-phosphate => 2 H2O + H+ + Pyridoxine 5-phosphate + phosphate  (cytosol)
   Genes: 754081.3.2810.peg

8. Pyridoxine 5-Phosphate Oxidase (PDX5PO), EC 1.4.3.5
   O2 + Pyridoxine 5-phosphate => Hydrogen peroxide + Pyridoxal 5-phosphate  (cytosol)
   Genes: 754081.3.1853.peg

9. pyridoxine 5-phosphate oxidase (anaerboic (PDX5PO2), EC 1.4.3.5
   NAD+ + Pyridoxine 5-phosphate => H+ + NADH + Pyridoxal 5-phosphate  (cytosol)

10. Pyridoxamine Kinase (PYDAMK), EC 2.7.1.35
   ATP + Pyridoxamine => ADP + H+ + Pyridoxamine 5-phosphate  (cytosol)
   Genes: BE44_RS11355 or BE44_RS15130

11. Pyridoxamine 5-Phosphate Oxidase (PYAM5POr), EC 1.4.3.5
   H2O + O2 + Pyridoxamine 5-phosphate => Hydrogen peroxide + Ammonium + Pyridoxal 5-phosphate  (cytosol)
   Genes: BE44_RS15120

12. Pyridoxal Kinase (PYDXK), EC 2.7.1.35
   ATP + Pyridoxal => ADP + H+ + Pyridoxal 5-phosphate  (cytosol)
   Genes: 754081.3.1851_11.peg or 754081.3.2658_11.peg

13. Pyridoxine Kinase (PYDXNK), EC 2.7.1.35
   ATP + Pyridoxine => ADP + H+ + Pyridoxine 5-phosphate  (cytosol)
   Genes: BE44_RS11355 or BE44_RS15130